iHsaEC21_clean (MSBIDynamics/HMPV-Host-VBOF): melatonin degradation I
Organism: an organism or community that the file does not name
5 reactions and 21 genes.
The model file names no subsystems; reactions are grouped by the subsystem or pathway that their identifiers have in BiGG, VMH, KEGG or MetaCyc, so a group may be only a fragment of its pathway.

1. RXN-11056 (RXN_45_11056), EC 1.14.14.1
   melatonin + oxygen + a reduced [NADPH-hemoprotein reductase] <=> 6-hydroxymelatonin + an oxidized [NADPH-hemoprotein reductase] + H2O  (CCO-CYTOSOL)
   Genes: CYP2E1 [HS05414] or CYP2A6 [HS10343] or CYP1B1 [HS06443] or CYP1A2 [HS06728] or CYP4X1 [HS11946] or CYP2S1 [HS09588] or CYP2U1 [HS08023]

2. RXN-11058 (RXN_45_11058), EC 2.8.2.1
   6-hydroxymelatonin + 3'-Phosphoadenylyl sulfate <=> 6-sulfatoxymelatonin + Adenosine 3',5'-bisphosphate + H+  (CCO-CYTOSOL)
   Genes: SULT1A1 [HS09898] or SULT1A2 [HS11091]

3. RXN-11059 (RXN_45_11059), EC 2.8.2.1
   N-acetyl-serotonin + 3'-Phosphoadenylyl sulfate <=> N-acetyl-serotonin sulfate + Adenosine 3',5'-bisphosphate + H+  (CCO-CYTOSOL)
   Genes: SULT1A1 [HS09898] or SULT1A2 [HS11091]

4. RXN-11057 (RXN_45_11057), EC 1.14.14.1
   melatonin + oxygen + a reduced [NADPH-hemoprotein reductase] <=> formaldehyde + N-acetyl-serotonin + an oxidized [NADPH-hemoprotein reductase] + H2O  (CCO-CYTOSOL)
   Genes: CYP2E1 [HS05414] or CYP2A6 [HS10343] or (POR [HS05140] and CYP2C19 [HS09293]) or CYP4X1 [HS11946] or CYP2S1 [HS09588] or CYP2U1 [HS08023]

5. RXN-11060 (RXN_45_11060), EC 2.4.1.17
   N-acetyl-serotonin + UDP-D-glucuronate <=> N-acetyl-serotonin glucuronide + UDP + H+  (CCO-CYTOSOL)
   Genes: UGT1A1 [G66_47652] or UGT1A6 [G66_47591] or UGT1A3 [G66_47559] or HS17724 or HS16233 or UGT1A4 [HS11970] or UGT1A5 [HS09519] or B3GAT2 [HS03557] or B3GAT1 [HS03272] or UGT2B11 [HS10271]

Genes: SULT1A1, SULT1A2, UGT1A1, UGT1A6, UGT1A3, HS17724, HS16233, UGT1A4, UGT1A5, B3GAT2, B3GAT1, UGT2B11, CYP2E1, CYP2A6, CYP1B1, CYP1A2, CYP4X1, CYP2S1, CYP2U1, POR, CYP2C19